Histidine metabolism - Klebsiella pneumoniae subsp. pneumoniae HS11286
KEGG pathway kpm00340
Organism: Klebsiella pneumoniae subsp. pneumoniae HS11286 (Prokaryotes > Bacteria > Enterobacteria > Klebsiella)
Genes are placed on KEGG's reference pathway by orthology. The organism may not use every step.
Class: Metabolism > Amino acid metabolism

Histidine biosynthesis, PRPP => histidine (module M00026, complete in this genome):
(1) 5-Phospho-alpha-D-ribose 1-diphosphate <=> 1-(5-Phospho-D-ribosyl)-ATP. 1-(5-Phospho-D-ribosyl)-ATP + Diphosphate <=> ATP + 5-Phospho-alpha-D-ribose 1-diphosphate (R01071, EC 2.4.2.17). Catalysed by ATP phosphoribosyltransferase: KPHS_35360.
(2) 1-(5-Phospho-D-ribosyl)-ATP => Phosphoribosyl-AMP. 1-(5-Phospho-D-ribosyl)-ATP + H2O <=> Phosphoribosyl-AMP + Diphosphate (R04035, EC 3.6.1.31). Catalysed by phosphoribosyl-AMP cyclohydrolase / phosphoribosyl-ATP pyrophosphohydrolase: KPHS_35430.
(3) Phosphoribosyl-AMP => 5-(5-Phospho-D-ribosylaminoformimino)-1-(5-phosphoribosyl)-imidazole-4-carboxamide. Phosphoribosyl-AMP + H2O <=> 5-(5-Phospho-D-ribosylaminoformimino)-1-(5-phosphoribosyl)-imidazole-4-carboxamide (R04037, EC 3.5.4.19). Catalysed by phosphoribosyl-AMP cyclohydrolase / phosphoribosyl-ATP pyrophosphohydrolase: KPHS_35430.
(4) 5-(5-Phospho-D-ribosylaminoformimino)-1-(5-phosphoribosyl)-imidazole-4-carboxamide <=> N-(5'-Phospho-D-1'-ribulosylformimino)-5-amino-1-(5''-phospho-D-ribosyl)-4-imidazolecarboxamide (R04640, EC 5.3.1.16). Catalysed by phosphoribosylformimino-5-aminoimidazole carboxamide ribotide isomerase: KPHS_35410.
(5) N-(5'-Phospho-D-1'-ribulosylformimino)-5-amino-1-(5''-phospho-D-ribosyl)-4-imidazolecarboxamide => D-erythro-1-(Imidazol-4-yl)glycerol 3-phosphate. N-(5'-Phospho-D-1'-ribulosylformimino)-5-amino-1-(5''-phospho-D-ribosyl)-4-imidazolecarboxamide + L-Glutamine <=> D-erythro-1-(Imidazol-4-yl)glycerol 3-phosphate + 1-(5'-Phosphoribosyl)-5-amino-4-imidazolecarboxamide + L-Glutamate (R04558, EC 4.3.2.10). Catalysed by imidazole glycerol-phosphate synthase subunit HisF: KPHS_35420; imidazole glycerol-phosphate synthase subunit HisH: KPHS_35400.
(6) D-erythro-1-(Imidazol-4-yl)glycerol 3-phosphate => 3-(Imidazol-4-yl)-2-oxopropyl phosphate. D-erythro-1-(Imidazol-4-yl)glycerol 3-phosphate <=> 3-(Imidazol-4-yl)-2-oxopropyl phosphate + H2O (R03457, EC 4.2.1.19). Catalysed by imidazoleglycerol-phosphate dehydratase / histidinol-phosphatase: KPHS_35390.
(7) 3-(Imidazol-4-yl)-2-oxopropyl phosphate <=> L-Histidinol phosphate. L-Histidinol phosphate + 2-Oxoglutarate <=> 3-(Imidazol-4-yl)-2-oxopropyl phosphate + L-Glutamate (R03243, EC 2.6.1.9). Catalysed by histidinol-phosphate aminotransferase: KPHS_35380.
(8) L-Histidinol phosphate => L-Histidinol. L-Histidinol phosphate + H2O <=> L-Histidinol + Orthophosphate (R03013, EC 3.1.3.15). Catalysed by imidazoleglycerol-phosphate dehydratase / histidinol-phosphatase: KPHS_35390.
(9) L-Histidinol => L-Histidinal. L-Histidinol + NAD+ <=> L-Histidinal + NADH + H+ (R03012, EC 1.1.1.23). Catalysed by histidinol dehydrogenase: KPHS_35370.
(10) L-Histidinal => L-Histidine. L-Histidinal + H2O + NAD+ <=> L-Histidine + NADH + H+ (R01163, EC 1.1.1.23). Catalysed by histidinol dehydrogenase: KPHS_35370.

Histidine degradation, histidine => N-formiminoglutamate => glutamate (module M00045, complete in this genome):
(1) L-Histidine => Urocanate. L-Histidine <=> Urocanate + Ammonia (R01168, EC 4.3.1.3). Catalysed by histidine ammonia-lyase: KPHS_16230.
(2) Urocanate => 4-Imidazolone-5-propanoate. 4-Imidazolone-5-propanoate <=> Urocanate + H2O (R02914, EC 4.2.1.49). Catalysed by urocanate hydratase: KPHS_16210, KPHS_16220.
(3) 4-Imidazolone-5-propanoate => N-Formimino-L-glutamate. 4-Imidazolone-5-propanoate + H2O <=> N-Formimino-L-glutamate (R02288, EC 3.5.2.7). Catalysed by imidazolonepropionase: KPHS_16180.
(4) N-Formimino-L-glutamate => N-Formyl-L-glutamate. Reaction R02286. No gene is listed for this step.
(5) N-Formyl-L-glutamate => L-Glutamate. Reaction R00525. No gene is listed for this step.
Alternative to steps 4-5: N-Formimino-L-glutamate => L-Glutamate. N-Formimino-L-glutamate + H2O <=> L-Glutamate + Formamide (R02285, EC 3.5.3.8). Catalysed by formiminoglutamase: KPHS_16190.

Further reactions:
L-Glutamate + L-Cysteine => gamma-L-Glutamyl-L-cysteine. ATP + L-Glutamate + L-Cysteine <=> ADP + Orthophosphate + gamma-L-Glutamyl-L-cysteine (R00894, EC 6.3.2.2). Catalysed by glutamate---cysteine ligase: KPHS_40940.
Imidazole-4-acetaldehyde => Imidazole-4-acetate. Imidazole-4-acetaldehyde + NAD+ + H2O <=> Imidazole-4-acetate + NADH + H+ (R04065, EC 1.2.1.3). Catalysed by aldehyde dehydrogenase (NAD+): KPHS_40620.

Modules complete in this genome:
Histidine biosynthesis, PRPP => histidine (M00026)
Histidine degradation, histidine => N-formiminoglutamate => glutamate (M00045)
